One subsystem of blankName (saracardoso/Metabolic_Models), a genome-scale metabolic model of Homo sapiens: 10 reactions and 4 genes.

reaction | equation | compartment | EC | gene rule | PMID
MAR03960 | 2 H+ + 2 O2- → H2O2 + O2 | cytosol | 1.15.1.1 | SOD3 or SOD2 or SOD1 | 17603022, 6240978, 7876265 Closed in the default model.
MAR03980 | 2 H2O2 → 2 H2O + O2 | cytosol | 1.11.1.6 | CAT | 12054464, 1657986
MAR03982 | 2 H2O2 → 2 H2O + O2 | mitochondria | 1.11.1.6 | CAT | 12054464, 1657986
MAR04767 | bilirubin + bilirubin-bisglucuronoside → 2 bilirubin-monoglucuronoside | endoplasmic reticulum | 2.4.1.95 | - | -
MAR06608 | hydroxide → hydroxyl radical | cytosol | - | - | - Closed in the default model.
MAR08409 | 2 H+ + 2 O2- → H2O2 + O2 | extracellular | 1.15.1.1 | SOD3 | - Closed in the default model.
MAR08410 | 2 H+ + 2 O2- → H2O2 + O2 | mitochondria | 1.15.1.1 | SOD2 | -
MAR08413 | 2 H+ + 2 O2- → H2O2 + O2 | nucleus | 1.15.1.1 | SOD1 | -
MAR08415 | 2 H+ + 2 O2- → H2O2 + O2 | peroxisome | 1.15.1.1 | SOD1 | -
Catalase | 2 H2O2 → 2 H2O + O2 | endoplasmic reticulum | - | - | -

Subsystem: ROS detoxification